One subsystem of Model Exported from COBRA Toolbox (emilpaulitz/PCM), a genome-scale metabolic model of Arabidopsis thaliana: 4 reactions and 7 genes.

1. phospholipase D, EC 3.1.4.4
   H2O, water [cytosol] + [GP0101] PC(16:0/18:2(9Z,12Z)) [outerChloroplastEnvelopeMembrane] -> Choline [cytosol] + H+, proton [cytosol] + [GP1001] PA(16:0/18:2(9Z,12Z)), eukaryotic [outerChloroplastEnvelopeMembrane]

2. phospholipase D, EC 3.1.4.4
   H2O, water [cytosol] + [GP0101] PC(18:2(9Z,12Z)/18:2(9Z,12Z)) [outerChloroplastEnvelopeMembrane] -> Choline [cytosol] + H+, proton [cytosol] + [GP1001] PA(18:2(9Z,12Z)/18:2(9Z,12Z)) [outerChloroplastEnvelopeMembrane]

3. sn-Glycerol-3-phosphate:NAD+ 2-oxidoreductase, EC 1.1.1.8
   Nicotinamide adenine dinucleotide - reduced + H+, proton + Dihydroxyacetone phosphate -> Nicotinamide adenine dinucleotide + sn-Glycerol 3-phosphate  (chloroplast)
   Genes: LOC117843258 or lcl_NC_048264.1_prot_XP_034579721.1_993

4. sn-glycerol-3-phosphate:NADP+ 2-oxidoreductase, EC 1.1.1.94
   Nicotinamide adenine dinucleotide phosphate + sn-Glycerol 3-phosphate -> Nicotinamide adenine dinucleotide phosphate - reduced + H+, proton + Dihydroxyacetone phosphate  (chloroplast)
   Genes: GRMZM2G063258_T02.CDS or GRMZM2G063258_T03.CDS or GRMZM2G063258_T05.CDS or GRMZM2G063258_T04.CDS or GRMZM2G063258_T01.CDS
   Note: Evidence and GPR from Uniprot or BRENDA

Genes: LOC117843258, lcl_NC_048264.1_prot_XP_034579721.1_993, GRMZM2G063258_T02.CDS, GRMZM2G063258_T03.CDS, GRMZM2G063258_T05.CDS, GRMZM2G063258_T04.CDS, GRMZM2G063258_T01.CDS

Subsystem: glycerophospholipid metabolism